Glutathione metabolism in Gardnerella vaginalis
Subsystem of 2702.475 (emmamglass/bacterialvaginosis_interactions), a genome-scale metabolic model of Gardnerella vaginalis. It holds 3 reactions and 2 genes.
The model file names no subsystems; reactions are grouped by the subsystem or pathway that their identifiers have in BiGG, VMH, KEGG or MetaCyc, so a group may be only a fragment of its pathway.
Identifiers like gva:HMPREF0424_1149 are KEGG genes, often of other species, which seem to stand in for this genome's matching genes.

1. Cytosol Aminopeptidase (rxn31689_c), EC 3.4.11.1, 3.4.11.2, 3.4.11.23
   R-S-Cysteinylglycine + H2O <-> R-S-Alanine + Glycine  (cytosol)
   Genes: gva:HMPREF0424_1149

2. L-cysteinylglycine dipeptidase (rxn32991_c), EC 3.4.11.1, 3.4.11.2, 3.4.11.23
   Cys-Gly + H2O <-> Glycine + L-Cysteine  (cytosol)
   Genes: gva:HMPREF0424_1149

3. S-adenosylmethioninamine:cadaverine 3-aminopropyltransferase (rxn12049_c), EC 2.5.1.16
   Cadaverine + S-Adenosylmethioninamine <-> Aminopropylcadaverine + H+ + 5-Methylthioadenosine  (cytosol)
   Genes: dat:HRM2_06250

Genes: gva:HMPREF0424_1149, dat:HRM2_06250